Pyrimidine catabolism in an organism or community that the file does not name
Subsystem of GCF_002902945.1 (allons42/eBiota), a genome-scale metabolic model of an organism or community that the file does not name. It holds 3 reactions and 2 genes.
The model file names no subsystems; reactions are grouped by the subsystem or pathway that their identifiers have in BiGG, VMH, KEGG or MetaCyc, so a group may be only a fragment of its pathway.

reaction | equation | compartment | EC | gene rule | PMID
Dihydropyrimidinase (5,6-dihydrouracil) | 5,6-dihydrouracil + H2O => H+ + N-Carbamoyl-beta-alanine | cytosol | 3.5.2.2 | - | -
B-ureidopropionase | 2 H+ + H2O + N-Carbamoyl-beta-alanine => Beta-Alanine + CO2 + Ammonium | cytosol | 3.5.1.6 | WP_060601504.1 | -
Dihydrouracil dehydrogenase (NADP) | 5,6-dihydrouracil + NADP+ <=> H+ + NADPH + Uracil | cytosol | 1.3.1.2 | WP_060601500.1 | -

Genes: WP_060601500.1, WP_060601504.1